Model Exported from COBRA Toolbox (hongzhonglu/yeast_GEM_multi_omics_analysis): Growth
Organism: Saccharomyces cerevisiae S288C
9 reactions.

1. lipid pseudoreaction - merge
   lipid backbone + lipid chain => lipid  (cytoplasm)
   Note: pseudo-reaction part of the SLIMEr formalism (PR #112); units in mg/gDWh

2. biomass pseudoreaction
   55.3 ATP + 55.3 H2O + lipid + protein + carbohydrate + RNA + DNA + cofactor + ion => 55.3 ADP + biomass + 55.3 H+ + 55.3 phosphate  (cytoplasm)

3. non-growth associated maintenance reaction
   ATP + H2O => ADP + H+ + phosphate  (cytoplasm)

4. protein pseudoreaction
   0.527012 Ala-tRNA(Ala) + 0.184592 Arg-tRNA(Arg) + 0.11682 Asn-tRNA(Asn) + 0.341731 Asp-tRNA(Asp) + 0.00758126 Cys-tRNA(Cys) + 0.12107 Gln-tRNA(Gln) + 0.34667 Glu-tRNA(Glu) + 0.333575 Gly-tRNA(Gly) + 0.0761572 His-tRNA(His) + 0.22135 Ile-tRNA(Ile) + 0.340467 Leu-tRNA(Leu) + 0.328751 Lys-tRNA(Lys) + 0.0582379 Met-tRNA(Met) + 0.153808 Phe-tRNA(Phe) + 0.189187 Pro-tRNA(Pro) + 0.212964 Ser-tRNA(Ser) + 0.219857 Thr-tRNA(Thr) + 0.0326224 Trp-tRNA(Trp) + 0.117165 Tyr-tRNA(Tyr) + 0.30394 Val-tRNA(Val) => 0.527012 tRNA(Ala) + 0.184592 tRNA(Arg) + 0.11682 tRNA(Asn) + 0.341731 tRNA(Asp) + 0.00758126 tRNA(Cys) + 0.12107 tRNA(Gln) + 0.34667 tRNA(Glu) + 0.333575 tRNA(Gly) + 0.0761572 tRNA(His) + 0.22135 tRNA(Ile) + 0.340467 tRNA(Leu) + 0.328751 tRNA(Lys) + 0.0582379 tRNA(Met) + 0.153808 tRNA(Phe) + 0.189187 tRNA(Pro) + 0.212964 tRNA(Ser) + 0.219857 tRNA(Thr) + 0.0326224 tRNA(Trp) + 0.117165 tRNA(Tyr) + 0.30394 tRNA(Val) + protein  (cytoplasm)

5. carbohydrate pseudoreaction
   0.748515 (1->3)-beta-D-glucan + 0.250092 (1->6)-beta-D-glucan + 0.361415 glycogen + 0.71094 mannan + 0.138276 trehalose => carbohydrate  (cytoplasm)

6. RNA pseudoreaction
   0.0445348 AMP + 0.0432762 CMP + 0.0445348 GMP + 0.0579921 UMP => RNA  (cytoplasm)

7. DNA pseudoreaction
   0.0036 dAMP + 0.0024 dCMP + 0.0024 dGMP + 0.0036 dTMP => DNA  (cytoplasm)

8. cofactor pseudoreaction
   0.00019 CoA + 1e-05 FAD + 0.00265 NAD + 0.00015 NADH + 0.00057 NADP(+) + 0.0027 NADPH + 0.00099 riboflavin + 1.2e-06 TDP + 6.34e-05 THF + 1e-06 heme a => cofactor  (cytoplasm)
   Note: added for BiomassUpdate (PR #174)

9. ion pseudoreaction
   3.04e-05 iron(2+) + 0.00363 potassium + 0.00397 sodium + 0.02 sulphate + 0.00129 chloride + 0.00273 Mn(2+) + 0.000748 Zn(2+) + 0.000217 Ca(2+) + 0.00124254 Mg(2+) + 0.000659 Cu2(+) => ion  (cytoplasm)
   Note: added for BiomassUpdate (PR #174)